# Cardiolipin Biosynthesis CL(16:0/20:4(5Z,8Z,11Z,14Z)/22:5(7Z,10Z,13Z,16Z,19Z)/22:5(4Z,7Z,10Z,13Z,16Z)) (SMP0068790, PW069803)

Organism: Mus musculus
Category: Metabolic

## Summary
Cardiolipin (CL) is an important component of the inner mitochondrial membrane where it constitutes about 20% of the total lipid composition. It is essential for the optimal function of numerous enzymes that are involved in mitochondrial energy metabolism (Wikipedia). Cardiolipin biosynthesis occurs mainly in the mitochondria, but there also exists an alternative synthesis route for CDP-diacylglycerol that takes place in the endoplasmic reticulum. This second route may supplement this pathway. All membrane-localized enzymes are coloured dark green in the image. First, dihydroxyacetone phosphate (or glycerone phosphate) from glycolysis is used by the cytosolic enzyme glycerol-3-phosphate dehydrogenase [NAD(+)] to synthesize sn-glycerol 3-phosphate. Second, the mitochondrial outer membrane enzyme glycerol-3-phosphate acyltransferase esterifies an acyl-group to the sn-1 position of sn-glycerol 3-phosphate to form 1-acyl-sn-glycerol 3-phosphate (lysophosphatidic acid or LPA). Third, the enzyme 1-acyl-sn-glycerol-3-phosphate acyltransferase converts LPA into phosphatidic acid (PA or 1,2-diacyl-sn-glycerol 3-phosphate) by esterifying an acyl-group to the sn-2 position of the glycerol backbone. PA is then transferred to the inner mitochondrial membrane to continue cardiolipin synthesis. Fourth, magnesium-dependent phosphatidate cytidylyltransferase catalyzes the conversion of PA into CDP-diacylglycerol. Fifth, CDP-diacylglycerol--glycerol-3-phosphate 3-phosphatidyltransferase synthesizes phosphatidylglycerophosphate (PGP). Sixth, phosphatidylglycerophosphatase and protein-tyrosine phosphatase dephosphorylates PGP to form phosphatidylglycerol (PG). Last, cardiolipin synthase catalyzes the synthesis of cardiolipin by transferring a phosphatidyl group from a second CDP-diacylglycerol to PG. It requires a divalent metal cation cofactor.

## Proteins
Glycerol-3-phosphate acyltransferase 1, mitochondrial (Gpam, Q61586); Phosphatidylglycerophosphatase and protein-tyrosine phosphatase 1 (Ptpmt1, Q66GT5); CDP-diacylglycerol--glycerol-3-phosphate 3-phosphatidyltransferase, mitochondrial (Pgs1, Q8BHF7); Phosphatidate cytidylyltransferase 2 (Cds2, Q99L43); 1-acyl-sn-glycerol-3-phosphate acyltransferase epsilon (Agpat5, Q9D1E8); Cardiolipin synthase (CMP-forming) (Crls1, Q80ZM8); Glycerol-3-phosphate dehydrogenase [NAD(+)], cytoplasmic (Gpd1, P13707)

## Metabolites
Arachidonyl-CoA; CDP-DG(16:0/20:4(5Z,8Z,11Z,14Z)); CDP-DG(22:5(7Z,10Z,13Z,16Z,19Z)/22:5(4Z,7Z,10Z,13Z,16Z)); CL(16:0/20:4(5Z,8Z,11Z,14Z)/22:5(7Z,10Z,13Z,16Z,19Z)/22:5(4Z,7Z,10Z,13Z,16Z)); Coenzyme A; Cytidine monophosphate; Cytidine triphosphate; Dihydroxyacetone phosphate; Glycerol 3-phosphate; Hydrogen Ion; LPA(16:0/0:0); NAD; NADH; PA(16:0/20:4(5Z,8Z,11Z,14Z)); PG(16:0/20:4(5Z,8Z,11Z,14Z)); PGP(16:0/20:4(5Z,8Z,11Z,14Z)); Palmityl-CoA; Phosphate; Pyrophosphate; Water

## Reactions
1. NADH + Dihydroxyacetone phosphate + Hydrogen Ion => NAD + Glycerol 3-phosphate; catalysed by Glycerol-3-phosphate dehydrogenase [NAD(+)], cytoplasmic (Gpd1)
2. Palmityl-CoA + Glycerol 3-phosphate => Coenzyme A + LPA(16:0/0:0); catalysed by Glycerol-3-phosphate acyltransferase 1, mitochondrial (Gpam)
3. Arachidonyl-CoA + LPA(16:0/0:0) => Coenzyme A + PA(16:0/20:4(5Z,8Z,11Z,14Z)); catalysed by 1-acyl-sn-glycerol-3-phosphate acyltransferase epsilon (Agpat5)
4. Transport: PA(16:0/20:4(5Z,8Z,11Z,14Z)) [Mitochondrial Outer Membrane] => PA(16:0/20:4(5Z,8Z,11Z,14Z)) [Mitochondrial Inner Membrane]
5. Cytidine triphosphate + PA(16:0/20:4(5Z,8Z,11Z,14Z)) => CDP-DG(16:0/20:4(5Z,8Z,11Z,14Z)) + Pyrophosphate; catalysed by Phosphatidate cytidylyltransferase 2 (Cds2); EC 2.7.7.41
6. CDP-DG(16:0/20:4(5Z,8Z,11Z,14Z)) + Glycerol 3-phosphate => Cytidine monophosphate + PGP(16:0/20:4(5Z,8Z,11Z,14Z)); catalysed by CDP-diacylglycerol--glycerol-3-phosphate 3-phosphatidyltransferase, mitochondrial (Pgs1); EC 2.7.8.5
7. Water + PGP(16:0/20:4(5Z,8Z,11Z,14Z)) => PG(16:0/20:4(5Z,8Z,11Z,14Z)) + Phosphate; catalysed by Phosphatidylglycerophosphatase and protein-tyrosine phosphatase 1 (Ptpmt1)
8. PG(16:0/20:4(5Z,8Z,11Z,14Z)) + CDP-DG(22:5(7Z,10Z,13Z,16Z,19Z)/22:5(4Z,7Z,10Z,13Z,16Z)) => Cytidine monophosphate + CL(16:0/20:4(5Z,8Z,11Z,14Z)/22:5(7Z,10Z,13Z,16Z,19Z)/22:5(4Z,7Z,10Z,13Z,16Z)); catalysed by Cardiolipin synthase (CMP-forming) (Crls1)

## Linked pathways
Glycolysis via Dihydroxyacetone phosphate